CreolePotato (oquinterol/GEMs-Phureja-Creole): C4 photosynthetic carbon assimilation cycle, NAD-ME type
Organism: an organism or community that the file does not name
4 reactions.
The model file names no subsystems; reactions are grouped by the subsystem or pathway that their identifiers have in BiGG, VMH, KEGG or MetaCyc, so a group may be only a fragment of its pathway.

reaction | equation | compartment | EC | gene rule | PMID
rxn08104_d0: ALAtex | L-Alanine [cytosol] ⇌ L-Alanine [d0] | several | - | - | -
rxn08170_d0: ASPtex | L-Aspartate [cytosol] ⇌ L-Aspartate [d0] | several | - | - | -
rxn08170_m0: ASPtex | L-Aspartate [cytosol] ⇌ L-Aspartate [m0] | several | - | - | -
rxn08170_x0: ASPtex | L-Aspartate [cytosol] ⇌ L-Aspartate [compartment x0] | several | - | - | -